A KEGG organism pathway
Organism: Parabacteroides sp. CT06 (Prokaryotes > Bacteria > Bacteroidota > Parabacteroides)
Derived from the reference map by orthology, which does not show that the pathway is active here.

## Reactions
  Sulfate => Adenylyl sulfate. ATP + Sulfate <=> Diphosphate + Adenylyl sulfate (R00529, EC 2.7.7.4). Catalysed by sulfate adenylyltransferase subunit 1: CI960_07900; sulfate adenylyltransferase subunit 2: CI960_07895.
  Adenylyl sulfate => 3'-Phosphoadenylyl sulfate. ATP + Adenylyl sulfate <=> ADP + 3'-Phosphoadenylyl sulfate (R00509, EC 2.7.1.25). Catalysed by adenylylsulfate kinase: cysC (CI960_07890).
  Hydrogen sulfide => L-Cysteine. O-Acetyl-L-serine + Hydrogen sulfide <=> L-Cysteine + Acetate (R00897, EC 2.5.1.47). Catalysed by cysteine synthase: cysK (CI960_08565).

## Other genes on the map
  CI960_19435: DoxX family membrane protein [K16937; EC 1.8.5.2]

The pathway described above: Sulfur cycle - Parabacteroides sp. CT06
KEGG pathway parc01320
Class: Pathway map

## Modules complete in this genome
  Cysteine biosynthesis, serine => cysteine (M00021)
